A KEGG organism pathway
Organism: Alcaligenes faecalis JQ135 (Prokaryotes > Bacteria > Betaproteobacteria > Alcaligenes)
Genes are placed on KEGG's reference pathway by orthology. The organism may not use every step.

Reactions
L-Selenocysteine => L-Alanine + Hydrogen selenide. L-Selenocysteine + Reduced acceptor <=> Hydrogen selenide + L-Alanine + Acceptor (R03599, EC 4.4.1.16). Catalysed by cysteine desulfurase / selenocysteine lyase: AFA_08790.
Hydrogen selenide => Selenophosphoric acid. ATP + Hydrogen selenide + H2O <=> AMP + Selenophosphoric acid + Orthophosphate (R03595, EC 2.7.9.3). Catalysed by selenide, water dikinase: AFA_16905.
L-Seryl-tRNA(Sec) + Selenophosphoric acid => L-Selenocysteinyl-tRNA(Sec). L-Seryl-tRNA(Sec) + Selenophosphoric acid <=> L-Selenocysteinyl-tRNA(Sec) + Orthophosphate (R08219, EC 2.9.1.1). Catalysed by L-seryl-tRNA(Ser) seleniumtransferase: AFA_16855.
Selenate => Adenylyl selenate. ATP + Selenate <=> Diphosphate + Adenylyl selenate (R04929, EC 2.7.7.4). Catalysed by sulfate adenylyltransferase subunit 1: AFA_14755; sulfate adenylyltransferase subunit 2: AFA_14750; sulfate adenylyltransferase: AFA_12440.
L-Selenocystathionine => Selenohomocysteine. L-Selenocystathionine + H2O <=> Selenohomocysteine + Ammonia + Pyruvate (R04941, EC 4.4.1.13). Catalysed by cysteine-S-conjugate beta-lyase: metC (AFA_00705), metC (AFA_07230).
Selenohomocysteine => L-Selenomethionine. Selenohomocysteine + 5-Methyltetrahydropteroyltri-L-glutamate <=> L-Selenomethionine + Tetrahydropteroyltri-L-glutamate (R09365, EC 2.1.1.13, 2.1.1.14). Catalysed by 5-methyltetrahydrofolate--homocysteine methyltransferase: AFA_16145; 5-methyltetrahydropteroyltriglutamate--homocysteine methyltransferase: AFA_07970, AFA_07985, AFA_11005.
L-Selenomethionine => Selenomethionyl-tRNA(Met). ATP + L-Selenomethionine + tRNA(Met) <=> AMP + Diphosphate + Selenomethionyl-tRNA(Met) (R04773, EC 6.1.1.10). Catalysed by methionyl-tRNA synthetase: metG (AFA_02550).
Selenite => Hydrogen selenide. Hydrogen selenide + 3 NADP+ + 3 H2O <=> Selenite + 3 NADPH + 5 H+ (R03596, EC 1.8.1.9). Catalysed by thioredoxin reductase (NADPH): trxB (AFA_13560).
Methylselenic acid => Methaneselenol. 2 NADPH + 2 H+ + Methylselenic acid <=> 2 NADP+ + 2 H2O + Methaneselenol (R09372, EC 1.8.1.9). Catalysed by thioredoxin reductase (NADPH): trxB.

The pathway described above: Selenocompound metabolism - Alcaligenes faecalis JQ135
KEGG pathway afq00450
Class: Metabolism > Metabolism of other amino acids
